Arginine and proline metabolism in Klebsiella pneumoniae subsp. pneumoniae MGH 78578
Subsystem of model (mjenior/Klebsiella_2021), a genome-scale metabolic model of Klebsiella pneumoniae subsp. pneumoniae MGH 78578. It holds 6 reactions and 8 genes.
The model file names no subsystems; reactions are grouped by the subsystem or pathway that their identifiers have in BiGG, VMH, KEGG or MetaCyc, so a group may be only a fragment of its pathway.

- Agmatine + H2O → Putrescine + Urea CH4N2O in the cytosol. Agmatinase (EC 3.5.3.11), encoded by speB.
- 2-Oxoglutarate + Putrescine → 4-Aminobutanal + L-Glutamate in the cytosol. Putrescine Transaminase (EC 2.6.1.29, 2.6.1.82), encoded by ygjG.
- 4-Aminobutanal + H2O + Nicotinamide adenine dinucleotide → 4-Aminobutanoate + 2 H+ + Nicotinamide adenine dinucleotide - reduced in the cytosol. Aminobutyraldehyde dehydrogenase (EC 1.2.1.19, 1.2.1.3, 1.2.1.-), encoded by ydcW.
- 4-Aminobutanoate + 2-Oxoglutarate → L-Glutamate + Succinic semialdehyde in the cytosol. 4-aminobutyrate transaminase (EC 2.6.1.19), encoded by gabT or KPN_03825.
- H2O + Nicotinamide adenine dinucleotide phosphate + Succinic semialdehyde → 2 H+ + Nicotinamide adenine dinucleotide phosphate - reduced + Succinate in the cytosol. Succinate-semialdehyde dehydrogenase (NADP) (EC 1.2.1.79, 1.2.1.16), encoded by gabD or KPN_04772.
- L-Arginine + H+ → Agmatine + CO2 in the periplasm. Arginine decarboxylase (EC 4.1.1.19), encoded by speA.

Genes: gabT, KPN_03825, ydcW, speB, speA, ygjG, gabD, KPN_04772